59842.0 (lanl/friendlyNets): Starch and sucrose metabolism
Organism: Paenibacillus chondroitinus
6 reactions and 12 genes.
The model file names no subsystems; reactions are grouped by the subsystem or pathway that their identifiers have in BiGG, VMH, KEGG or MetaCyc, so a group may be only a fragment of its pathway.

1. ATP:alpha-D-glucose-1-phosphate adenylyltransferase (rxn00695_c0), EC 2.7.7.27
   ATP + Glucose-1-phosphate => ADPglucose + PPi  (cytosol)
   Genes: (WP_127451535.1 or WP_127458192.1) and (WP_127458171.1 or WP_127451537.1)

2. Maltodextrin glucosidase (maltotriose) (rxn05746_c0), EC 2.4.1.8, 3.2.1.20
   H2O + Amylotriose <=> D-Glucose + Maltose  (cytosol)
   Genes: WP_127449269.1 or WP_127458686.1 or WP_127454803.1

3. Maltose:phosphate 1-beta-D-glucosyltransferase (rxn01132_c0), EC 2.4.1.8
   Phosphate + Maltose <=> beta-D-Glucose 1-phosphate + D-Glucose  (cytosol)
   Genes: WP_127453030.1

4. maltose glucohydrolase (rxn00022_c0), EC 3.2.1.20
   Maltose + H2O => 2 D-Glucose  (cytosol)
   Genes: WP_127457599.1 or WP_127449269.1 or WP_127458686.1 or WP_127454803.1

5. CTP:alpha-D-glucose-1-phosphate cytidylyltransferase (rxn00702_c0), EC 2.7.7.33
   CTP + Glucose-1-phosphate => PPi + CDP-glucose  (cytosol)
   Genes: WP_127449379.1

6. cellobiose glucohydrolase (rxn00222_c0), EC 3.2.1.21, 3.2.1.74
   CELB + H2O => 2 D-Glucose  (cytosol)
   Genes: WP_127455870.1 or WP_127455910.1